One subsystem of AGORA2 Escherichia coli C 34666, a genome-scale metabolic model of Escherichia coli C 34666, version 2.01: 44 reactions and 64 genes.

1. 1-Pyrroline-4-hydroxy-2-carboxylate aminohydrolase (decyclizing), EC 3.5.4.22
   1-Pyrroline-4-hydroxy-2-carboxylate + H2O + H+ <=> 2,5-Dioxopentanoate + Ammonium  (cytosol)
   Genes: ECC34666_RS21050

2. 5-deoxyadenosine nuclosidase
   5-Deoxyadenosine + H2O => 5-deoxyribose + Adenine  (cytosol)

3. Trans-aconitate methyltransferase, EC 2.1.1.144
   trans-Aconitate + S-Adenosyl-L-methionine => E-3-carboxy-2-pentenedioate 6-methyl ester + S-Adenosyl-L-homocysteine  (cytosol)
   Genes: WP_001286581.1 or ECC34666_RS14895

4. S-Adenosyl-L-methionine:[myelin-basic-protein]-arginine N-omega methyltransferase
   S-Adenosyl-L-methionine + [Myeline basic protein] L-arginine <=> S-Adenosyl-L-homocysteine + H+ + [Myeline basic protein] N(omega)-methyl-L-arginine  (cytosol)
   Genes: WP_003958965.1

5. acetylornithine transaminase, EC 2.6.1.11
   N(2)-acetyl-L-ornithine + 2-Oxoglutarate <=> 2-acetamido-5-oxopentanoate + L-glutamate  (cytosol)
   Genes: 1116002.3.5004_7.peg

6. glutamate 5-kinase, EC 2.7.2.11
   ATP + L-glutamate => ADP + L-Glutamate 5-phosphate  (cytosol)
   Genes: 1116002.3.835.peg

7. Glutamate-5-semialdehyde dehydrogenase, reversible, EC 1.2.1.41
   L-Glutamate 5-phosphate + H+ + NADPH <=> L-Glutamate 5-semialdehyde + NADP+ + phosphate  (cytosol)
   Genes: 1116002.3.836.peg

8. ornithine transacetylase, EC 2.3.1.35
   N(2)-acetyl-L-ornithine + L-glutamate <=> N-acetyl-L-glutamate(2-) + Ornithine  (cytosol)
   Genes: 1116002.3.5003_17.peg

9. acetylglutamate kinase, EC 2.7.2.8
   N-acetyl-L-glutamate(2-) + ATP => N-acetyl-L-gamma-glutamyl phosphate(3-) + ADP  (cytosol)
   Genes: (WP_001295507.1 or ECC34666_RS02520) or (WP_001295507.1 or ECC34666_RS02520)

10. L-Arginine:glycine amidinotransferase
   4-Aminobutanoate + L-arginine <=> 4-Guanidinobutanoate + Ornithine  (cytosol)
   Genes: ECC34666_RS02580 or ECC34666_RS19030 or ECC34666_RS22765 or ECC34666_RS10100

11. 4-Guanidinobutanoate amidinohydrolase
   4-Guanidinobutanoate + H2O <=> 4-Aminobutanoate + Urea  (cytosol)
   Genes: WP_001398693.1 or ECC34666_RS21415

12. Adenosylmethionine Decarboxylase, EC 4.1.1.50
   S-Adenosyl-L-methionine + H+ => S-Adenosylmethioninamine + CO2  (cytosol)
   Genes: ECC34666_RS22255

13. allophanate hydrolase, EC 3.5.1.54
   Allophanate + H2O + 3 H+ => 2 CO2 + 2 Ammonium  (cytosol)
   Genes: ECC34666_RS19665 and ECC34666_RS19660

14. amidase, EC 3.5.1.4
   4-Guanidinobutanamide + H2O => 4-Guanidinobutanoate + Ammonium  (cytosol)
   Genes: ECC34666_RS21850

15. amidase, EC 3.5.1.4
   H2O + 2-Phenylacetamide => Ammonium + phenylacetate  (cytosol)
   Genes: ECC34666_RS21850

16. amidase, EC 3.5.1.4
   Acetamide + H2O => Acetate + Ammonium  (cytosol)
   Genes: ECC34666_RS21850

17. amidase, EC 3.5.1.4
   Acrylamide + H2O => acrylate + Ammonium  (cytosol)
   Genes: ECC34666_RS21850

18. arginine decarboxylase, EC 4.1.1.19
   L-arginine + H+ => agmatinium(2+) + CO2  (cytosol)
   Genes: ECC34666_RS01705 or ECC34666_RS07725 or (WP_000978647.1 or WP_032322858.1)

19. agmatinase, EC 3.5.3.11
   agmatinium(2+) + H2O => Putrescine + Urea  (cytosol)
   Genes: ECC34666_RS07735 or WP_001430823.1

20. Spermidine:putrescine 4-aminobutyltransferase
   Putrescine + Spermidine <=> trimethylenediaminium + Homospermidine  (cytosol)
   Genes: ECC34666_RS02620 or WP_001297633.1

21. Putrescine:putrescine 4-aminobutyltransferase (ammonia-forming)
   2 Putrescine <=> Homospermidine + Ammonium  (cytosol)
   Genes: ECC34666_RS02620 or WP_001297633.1

22. Putrescine Transaminase, EC 2.6.1.29
   2-Oxoglutarate + Putrescine => 4-Aminobutanal + L-glutamate  (cytosol)
   Genes: ECC34666_RS07055 or WP_001297164.1

23. Arginine racemase
   L-arginine <=> D-arginine  (cytosol)
   Genes: ECC34666_RS03080 or ECC34666_RS10615

24. Arginine succinyltransferase, EC 2.3.1.109
   L-arginine + Succinyl-CoA => CoA + H+ + N2-Succinyl-L-arginine  (cytosol)
   Genes: ECC34666_RS13570 or WP_000989414.1

25. Succinylarginine dihydrolase, EC 2.6.1.69
   2 H2O + 2 H+ + N2-Succinyl-L-arginine => CO2 + 2 Ammonium + N2-Succinyl-L-ornithine  (cytosol)
   Genes: WP_003956003.1 or ECC34666_RS13580

26. Succinylornithine transaminase, EC 2.6.1.81
   2-Oxoglutarate + N2-Succinyl-L-ornithine => L-glutamate + N2-Succinyl-L-glutamate 5-semialdehyde  (cytosol)
   Genes: ECC34666_RS13565

27. Succinylglutamic semialdehyde dehydrogenase, EC 1.2.1.71
   H2O + NAD+ + N2-Succinyl-L-glutamate 5-semialdehyde => 2 H+ + NADH + N2-Succinyl-L-glutamate  (cytosol)
   Genes: ECC34666_RS13575

28. Succinylglutamate desuccinylase, EC 3.5.1.96
   H2O + N2-Succinyl-L-glutamate => L-glutamate + Succinate  (cytosol)
   Genes: (WP_000368506.1 or ECC34666_RS13585) or (ECC34666_RS13585 or WP_000368506.1)

29. Carbamate kinase
   ATP + CO2 + Ammonium => ADP + Carbamoyl phosphate + 2 H+  (cytosol)
   Genes: ECC34666_RS21475 or ECC34666_RS20550 or WP_000661649.1 or WP_003952748.1

30. N-acetylornithine carbamoyltransferase, EC 2.1.3.9
   N(2)-acetyl-L-ornithine + Carbamoyl phosphate => N-Acetyl-L-citrulline + phosphate  (cytosol)
   Genes: WP_000087298.1 or WP_000098614.1 or ECC34666_RS10095 or ECC34666_RS07745

31. Creatinine iminohydrolase
   creatinine + H2O + H+ <=> N-Methylhydantoin + Ammonium  (cytosol)
   Genes: ECC34666_RS15915 or WP_001176295.1

32. L-Erythro-4-Hydroxyglutamate:2-Oxoglutarate Aminotransferase, EC 2.6.1.1
   2-Oxoglutarate + erythro-4-hydroxy-L-glutamate(1-) => 4-hydroxy-2-oxoglutarate(2-) + L-glutamate  (cytosol)
   Genes: WP_000462687.1 or ECC34666_RS18385

33. 2-dehydro-3-deoxy-phosphogluconate aldolase, EC 4.1.2.14
   4-hydroxy-2-oxoglutarate(2-) <=> glyoxylate + Pyruvate  (cytosol)
   Genes: (ECC34666_RS13090 and ECC34666_RS13090) or ECC34666_RS13090

34. gamma-glutamyl-gamma aminobutyric acid dehydrogenase, EC 1.2.1.-
   gamma-glutamyl-gamma-butyraldehyde + H2O + NADP+ <=> gamma-glutamyl-gamma aminobutyric acid + 2 H+ + NADPH  (cytosol)
   Genes: ECC34666_RS15795 or (WP_001374335.1 or WP_001375360.1 or ECC34666_RS05260)

35. Gamma-glutamyl-gamma aminobutyric acid dehydrogenase, NAD, EC 1.2.1.-
   gamma-glutamyl-gamma-butyraldehyde + H2O + NAD+ <=> gamma-glutamyl-gamma aminobutyric acid + 2 H+ + NADH  (cytosol)
   Genes: ECC34666_RS15795 or (WP_001374335.1 or WP_001375360.1 or ECC34666_RS05260)

36. methylthioadenosine nucleosidase, EC 3.2.2.16
   5-Methylthioadenosine + H2O => 5-Methylthio-D-ribose + Adenine  (cytosol)
   Genes: ECC34666_RS22060 and ECC34666_RS22060

37. L-ProlineNADP+ 5-oxidoreductase, EC 1.5.1.2
   NADP+ + L-proline <=> 1-Pyrroline-5-carboxylate + 2 H+ + NADPH  (cytosol)
   Genes: ECC34666_RS21185 or WP_001295331.1

38. L-ProlineNAD+ 5-Oxidoreductase, EC 1.5.1.2, 1.5.99.8
   NAD+ + L-proline => 1-Pyrroline-5-carboxylate + 2 H+ + NADH  (cytosol)
   Genes: WP_001295331.1 or ECC34666_RS21185

39. Proline Dehydrogenase, EC 1.5.-.-, 1.5.99.8
   FAD + L-proline => 1-Pyrroline-5-carboxylate + FADH2 + H+  (cytosol)
   Genes: ECC34666_RS17315

40. Proline dehydrogenase (trans-4-Hydroxy-L-proline), EC 1.5.99.8
   trans-4-hydroxy-L-proline + FAD <=> L-1-Pyrroline-3-hydroxy-5-carboxylate + FADH2 + H+  (cytosol)
   Genes: ECC34666_RS17315

41. Glutathionylspermidine amidase, EC 3.5.1.78
   Glutathionylspermidine + H2O => Reduced glutathione + Spermidine  (cytosol)
   Genes: ECC34666_RS07450

42. Glutathionylspermidine synthetase, EC 6.3.1.8
   ATP + Reduced glutathione + Spermidine => ADP + Glutathionylspermidine + H+ + phosphate  (cytosol)
   Genes: ECC34666_RS07450

43. Spermidine acetyltransferase, EC 2.3.1.57
   Acetyl-CoA + Spermidine => N(1)-acetylspermidinium(2+) + CoA + H+  (cytosol)
   Genes: ECC34666_RS14380 or WP_001138581.1

44. Spermidine acetyltransferase (N8), EC 2.3.1.57, 2.6.1.29
   Acetyl-CoA + Spermidine => CoA + H+ + N(8)-acetylspermidinium(2+)  (cytosol)
   Genes: ECC34666_RS14380 or WP_001138581.1

Subsystem: Arginine and proline metabolism